Nucleotide Salvage Pathway in Veillonella seminalis ACS 216 V Col6b
Subsystem of EMBL GEMs Veillonella seminalis ACS 216 V Col6b, a genome-scale metabolic model of Veillonella seminalis ACS 216 V Col6b. It holds 79 reactions and 31 genes.
The model file names no subsystems; reactions are grouped by the subsystem or pathway that their identifiers have in BiGG, VMH, KEGG or MetaCyc, so a group may be only a fragment of its pathway.

- AMP + ATP <=> 2 ADP in the cytosol. Adenylate kinase (EC 2.7.4.3), encoded by EO126_RS10485.
- AMP + GTP <=> ADP + GDP in the cytosol. Adentylate kinase (GTP) (EC 2.7.4.4), encoded by EO126_RS10485.
- ATP + H+ + H2O => ITP + Ammonium in the cytosol. ATP amine hydrolysis (spontaneous) (EC 3.5.4.18), spontaneous (no gene).
- AMP + ITP <=> ADP + IDP in the cytosol. Adentylate kinase (ITP), encoded by EO126_RS10485.
- H2O + ITP => H+ + IDP + Phosphate in the cytosol. Nucleoside-triphosphatase (ITP) (EC 3.6.1.5), encoded by WP_006556798.1.
- H2O + ITP => H+ + IMP + Diphosphate in the cytosol. Nucleoside triphosphate pyrophosphorylase (itp) (EC 3.6.1.8), encoded by EO126_RS01065 or WP_051018281.1.
- H2O + IMP => Inosine + Phosphate in the cytosol. 5'-nucleotidase (IMP) (EC 3.1.3.5), encoded by WP_006556551.1.
- ATP + Inosine => ADP + H+ + IMP in the cytosol. Insosine kinase (EC 2.7.1.73), no gene assigned.
- ATP + CMP <=> ADP + CDP in the cytosol. Cytidylate kinase (CMP) (EC 2.7.4.25), encoded by cmk.
- ATP + CDP <=> ADP + CTP in the cytosol. Nucleoside-diphosphate kinase (ATP:CDP) (EC 2.7.4.6), encoded by ndk.
- CTP + H2O => CDP + H+ + Phosphate in the cytosol. Nucleoside-triphosphatase (CTP) (EC 3.6.1.5), encoded by WP_006556798.1.
- CDP + Reduced thioredoxin => DCDP + H2O + Oxidized thioredoxin in the cytosol. Ribonucleoside-diphosphate reductase (CDP) (EC 1.17.4.1), encoded by EO126_RS00275 and WP_006555325.1.
- ATP + DCMP <=> ADP + DCDP in the cytosol. Cytidylate kinase (dCMP) (EC 2.7.4.25), encoded by cmk.
- ATP + DCDP <=> ADP + DCTP in the cytosol. Nucleoside-diphosphate kinase (ATP:dCDP) (EC 2.7.4.6), encoded by ndk.
- DCTP + H2O => DCMP + H+ + Diphosphate in the cytosol. Nucleoside triphosphate pyrophosphorylase (dctp) (EC 3.6.1.65), encoded by WP_040771443.1 or WP_051018281.1.
- DCMP + H2O => Deoxycytidine + Phosphate in the cytosol. 5'-nucleotidase (dCMP) (EC 3.1.3.89), encoded by yfbR or WP_006556551.1.
- Deoxycytidine + H+ + H2O => Deoxyuridine + Ammonium in the cytosol. Deoxycytidine deaminase (EC 3.5.4.5), encoded by EO126_RS09295.
- Deoxyuridine + Phosphate <=> 2-Deoxy-D-ribose 1-phosphate + Uracil in the cytosol. Deoxyuridine phosphorylase (EC 2.4.2.4), encoded by WP_040771222.1.
- Deoxyadenosine + Phosphate <=> 2-Deoxy-D-ribose 1-phosphate + Adenine in the cytosol. Purine-nucleoside phosphorylase (Deoxyadenosine) (EC 2.4.2.1), no gene assigned.
- Deoxyguanosine + Phosphate <=> 2-Deoxy-D-ribose 1-phosphate + Guanine in the cytosol. Purine-nucleoside phosphorylase (Deoxyguanosine) (EC 2.4.2.4), no gene assigned.
- Deoxyinosine + Phosphate <=> 2-Deoxy-D-ribose 1-phosphate + Hypoxanthine in the cytosol. Purine-nucleoside phosphorylase (Deoxyinosine) (EC 2.4.2.4), no gene assigned.
- Phosphate + Thymidine <=> 2-Deoxy-D-ribose 1-phosphate + Thymine in the cytosol. Thymidine phosphorylase (EC 2.4.2.4), encoded by WP_040771222.1.
- H2O + Hypoxanthine + NAD+ => H+ + NADH + Xanthine in the cytosol. Hypoxanthine dehydrogenase (EC 1.17.1.4), encoded by EO126_RS08770 or EO126_RS08795.
- H2O + NAD+ + Xanthine => H+ + NADH + Urate in the cytosol. Xanthine dehydrogenase (EC 1.17.1.4), encoded by EO126_RS08770 or EO126_RS08795.
- 5-Phospho-alpha-D-ribose 1-diphosphate + Xanthine => Diphosphate + Xanthosine 5'-phosphate in the cytosol. Xanthine phosphoribosyltransferase (EC 2.4.2.8), encoded by EO126_RS01785.
- H2O + Xanthosine 5'-phosphate => Phosphate + Xanthosine in the cytosol. 5'-nucleotidase (XMP) (EC 3.1.3.5), encoded by WP_006556551.1.
- H2O + Xanthosine => D-Ribose + Xanthine in the cytosol. Xanthosine hydrolase (EC 3.2.2.1), no gene assigned.
- Hypoxanthine + 5-Phospho-alpha-D-ribose 1-diphosphate => IMP + Diphosphate in the cytosol. Hypoxanthine phosphoribosyltransferase (Hypoxanthine) (EC 2.4.2.8), encoded by hpt.
- Guanine + 5-Phospho-alpha-D-ribose 1-diphosphate => GMP + Diphosphate in the cytosol. Guanine phosphoribosyltransferase (EC 2.4.2.8), encoded by hpt.
- ATP + GMP <=> ADP + GDP in the cytosol. Guanylate kinase (GMP:ATP) (EC 2.7.4.8), encoded by gmk.
- GMP + H2O => Guanosine + Phosphate in the cytosol. 5'-nucleotidase (GMP) (EC 3.1.3.5), encoded by WP_006556551.1.
- ATP + Guanosine => ADP + GMP + H+ in the cytosol. Guanosine kinase (EC 2.7.1.73), no gene assigned.
- 5,6-dihydrouracil + NAD+ <=> H+ + NADH + Uracil in the cytosol. Dihydrouracil dehydrogenase (NAD) (EC 1.3.1.1), no gene assigned.
- Phosphate + Uridine <=> Alpha-D-Ribose 1-phosphate + Uracil in the cytosol. Pyrimidine-nucleoside phosphorylase (uracil) (EC 2.4.2.3), encoded by WP_040771222.1.
- 5-Phospho-alpha-D-ribose 1-diphosphate + Uracil => Diphosphate + UMP in the cytosol. Uracil phosphoribosyltransferase (EC 2.4.2.9), encoded by upp or pyrR.
- H2O + UMP => Phosphate + Uridine in the cytosol. 5'-nucleotidase (UMP) (EC 3.1.3.5), encoded by WP_006556551.1.
- ATP + UMP <=> ADP + UDP in the cytosol. UMP kinase (EC 2.7.4.4), encoded by pyrH or cmk.
- CTP + H2O => CMP + H+ + Diphosphate in the cytosol. Nucleoside triphosphate pyrophosphorylase (ctp) (EC 3.6.1.8), encoded by WP_051018281.1.
- CTP + Reduced thioredoxin => DCTP + H2O + Oxidized thioredoxin in the cytosol. Ribonucleoside triphosphate reductase  CTP (EC 1.17.4.2), encoded by WP_006554994.1 or WP_006555095.1.
- GTP + H+ + H2O => Ammonium + XTP in the cytosol. GTP amine hydrolysis (spontaneous), spontaneous (no gene).
- H2O + XTP => H+ + Diphosphate + Xanthosine 5'-phosphate in the cytosol. Nucleoside triphosphate pyrophosphorylase (xtp) (EC 3.6.1.66), encoded by EO126_RS01065.
- ATP + GDP <=> ADP + GTP in the cytosol. Nucleoside-diphosphate kinase (ATP:GDP) (EC 2.7.4.6), encoded by ndk.
- ATP + UDP <=> ADP + UTP in the cytosol. Nucleoside-diphosphate kinase (ATP:UDP) (EC 2.7.4.6), encoded by ndk.
- H2O + UTP => H+ + Diphosphate + UMP in the cytosol. Nucleoside triphosphate pyrophosphorylase (utp) (EC 3.6.1.8), encoded by WP_051018281.1.
- Reduced thioredoxin + UTP => DUTP + H2O + Oxidized thioredoxin in the cytosol. Ribonucleoside triphosphate reductase  UTP (EC 1.17.4.2), encoded by WP_006554994.1 or WP_006555095.1.
- DUTP + H2O => DUMP + H+ + Diphosphate in the cytosol. DUTP diphosphatase (EC 3.6.1.23), encoded by dut or WP_040771443.1 or WP_051018281.1 or WP_081580035.1.
- DUMP + H2O => Deoxyuridine + Phosphate in the cytosol. 5'-nucleotidase (dUMP) (EC 3.1.3.89), encoded by yfbR or WP_006556551.1.
- DUMP + 5,10-Methylenetetrahydrofolate => 7,8-Dihydrofolate + DTMP in the cytosol. Thymidylate synthase (EC 2.1.1.45), encoded by WP_006555431.1 or EO126_RS01540.
- ATP + DTMP <=> ADP + DTDP in the cytosol. DTMP kinase (EC 2.7.4.9), encoded by EO126_RS09500.
- ATP + DTDP <=> ADP + DTTP in the cytosol. Nucleoside-diphosphate kinase (ATP:dTDP) (EC 2.7.4.6), encoded by ndk.
- DTTP + H2O => DTMP + H+ + Diphosphate in the cytosol. Nucleoside triphosphate pyrophosphorylase (dttp) (EC 3.6.1.19), encoded by WP_040771443.1 or WP_051018281.1.
- DTMP + H2O => Phosphate + Thymidine in the cytosol. 5'-nucleotidase (dTMP) (EC 3.1.3.89), encoded by yfbR or WP_006556551.1.
- ATP + DUMP <=> ADP + DUDP in the cytosol. Uridylate kinase (dUMP) (EC 2.7.4.9), encoded by pyrH or cmk.
- ATP + DUDP <=> ADP + DUTP in the cytosol. Nucleoside-diphosphate kinase (ATP:dUDP) (EC 2.7.4.6), encoded by ndk.
- ATP + H+ + Nicotinate D-ribonucleotide <=> Deamino-NAD+ + Diphosphate in the cytosol. Nicotinate-nucleotide adenylyltransferase (EC 2.7.7.18), encoded by nadD.
- CMP + H2O => Cytidine + Phosphate in the cytosol. 5'-nucleotidase (CMP) (EC 3.1.3.91), encoded by WP_006556551.1.
- Cytidine + H+ + H2O => Ammonium + Uridine in the cytosol. Cytidine deaminase (EC 3.5.4.5), encoded by EO126_RS09295.
- AMP + H2O => Adenosine + Phosphate in the cytosol. 5'-nucleotidase (AMP) (EC 3.1.3.5), encoded by WP_006556551.1.
- Adenosine + ATP => ADP + AMP + H+ in the cytosol. Adenosine kinase (EC 2.7.1.74), encoded by EO126_RS10485.
- GTP + H2O => GDP + H+ + Phosphate in the cytosol. Nucleoside-triphosphatase (GTP) (EC 3.6.5.6), encoded by WP_006556798.1.
- GTP + H2O => GMP + H+ + Diphosphate in the cytosol. Nucleoside triphosphate pyrophosphorylase (gtp) (EC 3.6.1.8), encoded by WP_051018281.1.
- ATP + H2O => AMP + H+ + Diphosphate in the cytosol. Nucleoside triphosphate pyrophosphorylase (atp) (EC 3.6.1.8), encoded by WP_051018281.1.
- ADP + Reduced thioredoxin => DADP + H2O + Oxidized thioredoxin in the cytosol. Ribonucleoside-diphosphate reductase (ADP) (EC 1.17.4.1), encoded by EO126_RS00275 and WP_006555325.1.
- ATP + DAMP <=> ADP + DADP in the cytosol. Deoxyadenylate kinase (EC 2.7.4.3), encoded by EO126_RS10485 or EO126_RS01255.
- ATP + DADP <=> ADP + DATP in the cytosol. Nucleoside-diphosphate kinase (ATP:dADP) (EC 2.7.4.6), encoded by ndk.
- DATP + H+ + H2O => DITP + Ammonium in the cytosol. DATP amine hydrolysis (spontaneous), spontaneous (no gene).
- DITP + H2O => DIMP + H+ + Diphosphate in the cytosol. Nucleoside triphosphate pyrophosphorylase (ditp) (EC 3.6.1.66), encoded by EO126_RS01065 or WP_051018281.1.
- DIMP + H2O => Deoxyinosine + Phosphate in the cytosol. 5'-nucleotidase (dIMP), encoded by yfbR.
- DATP + H2O => DAMP + H+ + Diphosphate in the cytosol. Nucleoside triphosphate pyrophosphorylase (datp) (EC 3.6.1.19), encoded by WP_051018281.1.
- DAMP + H2O => Deoxyadenosine + Phosphate in the cytosol. 5'-nucleotidase (dAMP) (EC 3.1.3.89), encoded by yfbR or WP_006556551.1.
- GDP + Reduced thioredoxin => DGDP + H2O + Oxidized thioredoxin in the cytosol. Ribonucleoside-diphosphate reductase (GDP) (EC 1.17.4.1), encoded by EO126_RS00275 and WP_006555325.1.
- ATP + DGMP <=> ADP + DGDP in the cytosol. Deoxyguanylate kinase (dGMP:ATP) (EC 2.7.4.8), encoded by gmk.
- ATP + DGDP <=> ADP + DGTP in the cytosol. Nucleoside-diphosphate kinase (ATP:dGDP) (EC 2.7.4.6), encoded by ndk.
- DGTP + H2O => DGMP + H+ + Diphosphate in the cytosol. Nucleoside triphosphate pyrophosphorylase (dgtp) (EC 3.6.1.19), encoded by WP_051018281.1.
- DGMP + H2O => Deoxyguanosine + Phosphate in the cytosol. 5'-nucleotidase (dGMP) (EC 3.1.3.89), encoded by yfbR or WP_006556551.1.
- DGTP + H2O => Deoxyguanosine + Inorganic triphosphate in the cytosol. Nucleoside triphosphate tripolyhydrolase (EC 3.1.5.1), encoded by EO126_RS03810.
- Reduced thioredoxin + UDP => DUDP + H2O + Oxidized thioredoxin in the cytosol. Ribonucleoside-diphosphate reductase (UDP) (EC 1.17.4.1), encoded by EO126_RS00275 and WP_006555325.1.
- ATP + Reduced thioredoxin => DATP + H2O + Oxidized thioredoxin in the cytosol. Ribonucleoside triphosphate reductase  ATP (EC 1.17.4.2), encoded by WP_006554994.1 or WP_006555095.1.
- GTP + Reduced thioredoxin => DGTP + H2O + Oxidized thioredoxin in the cytosol. Ribonucleoside triphosphate reductase  GTP (EC 1.17.4.2), encoded by WP_006554994.1 or WP_006555095.1.

Genes: EO126_RS10485, EO126_RS09295, cmk, EO126_RS01255, gmk, EO126_RS09500, WP_040771222.1, dut, WP_040771443.1, WP_051018281.1, WP_081580035.1, hpt, EO126_RS08770, EO126_RS08795, ndk, nadD, yfbR, WP_006556551.1, WP_006556798.1, EO126_RS01065, EO126_RS03810, EO126_RS00275, WP_006555325.1, WP_006554994.1, WP_006555095.1, WP_006555431.1, EO126_RS01540, pyrH, upp, pyrR, EO126_RS01785